One subsystem of C_beijerinckii_13821 (DriesClose/Validation-PaRMMoSaHN), a genome-scale metabolic model of an organism or community that the file does not name: 26 reactions and 6 genes.

1. Acetyl-CoA:acetyl-CoA C-acetyltransferase, EC 2.3.1.16, 2.3.1.9
   2 Acetyl-CoA <-> CoA + Acetoacetyl-CoA  (cytosol)
   Genes: EGBHEG_13825 or EGBHEG_24725

2. (S)-3-Hydroxybutanoyl-CoA:NAD+ oxidoreductase, EC 1.1.1.35
   NAD + (S)-3-Hydroxybutyryl-CoA <-> H+ + NADH + Acetoacetyl-CoA  (cytosol)
   Genes: EGBHEG_23535

3. butanoyl-CoA:acetyl-CoA C-butanoyltransferase, EC 2.3.1.9, 2.3.1.16
   Acetyl-CoA + Butyryl-CoA <-> CoA + 3-Oxohexanoyl-CoA  (cytosol)
   Genes: EGBHEG_13825 or EGBHEG_24725

4. (S)-Hydroxyhexanoyl-CoA:NAD+ oxidoreductase, EC 1.1.1.35
   NAD + (S)-Hydroxyhexanoyl-CoA <-> H+ + NADH + 3-Oxohexanoyl-CoA  (cytosol)
   Genes: EGBHEG_18890 or EGBHEG_23535

5. (S)-3-Hydroxyhexadecanoyl-CoA:NAD+ oxidoreductase, EC 1.1.1.35
   NAD + (S)-3-Hydroxyhexadecanoyl-CoA <-> H+ + NADH + 3-Oxopalmitoyl-CoA  (cytosol)
   Genes: EGBHEG_18890 or EGBHEG_23535

6. (S)-3-Hydroxydodecanoyl-CoA:NAD+ oxidoreductase, EC 1.1.1.35
   NAD + (S)-3-Hydroxydodecanoyl-CoA <-> H+ + NADH + 3-Oxododecanoyl-CoA  (cytosol)
   Genes: EGBHEG_18890 or EGBHEG_23535

7. (S)-Hydroxydecanoyl-CoA:NAD+ oxidoreductase, EC 1.1.1.35
   NAD + (S)-Hydroxydecanoyl-CoA <-> H+ + NADH + 3-Oxodecanoyl-CoA  (cytosol)
   Genes: EGBHEG_18890 or EGBHEG_23535

8. (S)-Hydroxyoctanoyl-CoA:NAD+ oxidoreductase, EC 1.1.1.35
   NAD + (S)-Hydroxyoctanoyl-CoA <-> H+ + NADH + 3-Oxooctanoyl-CoA  (cytosol)
   Genes: EGBHEG_18890 or EGBHEG_23535

9. 3alpha,7alpha,24-trihydroxy-5beta-cholestanoyl-CoA:NAD+ oxidoreductase, EC 1.1.1.35
   NAD + 3alpha,7alpha,24-Trihydroxy-5beta-cholestanoyl-CoA <-> H+ + NADH + 3alpha,7alpha-Dihydroxy-5beta-24-oxocholestanoyl-CoA  (cytosol)
   Genes: EGBHEG_23535

10. 3alpha,7alpha,12alpha,24-tetrahydroxy-5beta-cholestanoyl-CoA:NAD+ oxidoreductase, EC 1.1.1.35
   NAD + 3alpha,7alpha,12alpha,24-Tetrahydroxy-5beta-cholestanoyl-CoA <-> H+ + NADH + 3alpha,7alpha,12alpha-Trihydroxy-5beta-24-oxocholestanoyl-CoA  (cytosol)
   Genes: EGBHEG_23535

11. 3alpha,7alpha,12alpha,24-tetrahydroxy-5beta-cholestanoyl-CoA:NAD+ oxidoreductase, EC 1.1.1.35
   NAD + (24R,25R)-3alpha,7alpha,12alpha,24-Tetrahydroxy-5beta-cholestan-26- oyl-CoA <-> H+ + NADH + 3alpha,7alpha,12alpha-Trihydroxy-5beta-24-oxocholestanoyl-CoA  (cytosol)
   Genes: EGBHEG_23535

12. (3S)-3-Hydroxyacyl-CoA:NAD+ oxidoreductase, EC 1.1.1.35
   NAD + (Hydroxymethylphenyl)succinyl-CoA <-> H+ + NADH + Benzoylsuccinyl-CoA  (cytosol)
   Genes: EGBHEG_23535

13. ethylene oxide hydrolase, EC 3.3.2.10
   H2O + Ethylene oxide -> 1,2-Ethanediol  (cytosol)
   Genes: EGBHEG_12575

14. (S)-3-hydroxyacyl-CoA:NAD+ oxidoreductase, EC 1.1.1.35
   H+ + NADH + 3-Oxoadipyl-CoA -> NAD + (3S)-3-Hydroxyadipyl-CoA  (cytosol)
   Genes: EGBHEG_23535

15. 14,15-EET hydrolase, EC 3.3.2.10
   H2O + 14,15-EET <-> 14,15-DHET  (cytosol)
   Genes: EGBHEG_12575

16. 11,12-EET hydrolase, EC 3.3.2.10
   H2O + 11,12-EET <-> 11,12-DHET  (cytosol)
   Genes: EGBHEG_12575

17. 8,9-EET hydrolase, EC 3.3.2.10
   H2O + 8,9-EET <-> 8,9-DHET  (cytosol)
   Genes: EGBHEG_12575

18. 5,6-EET hydrolase, EC 3.3.2.10
   H2O + 5,6-EET <-> 5,6-DHET  (cytosol)
   Genes: EGBHEG_12575

19. (3S)-3-Hydroxyacyl-CoA:NAD+ oxidoreductase, EC 1.1.1.35
   NAD + (S)-3-Hydroxyacyl-CoA <-> H+ + NADH + 3-Oxoacyl-CoA  (cytosol)
   Genes: EGBHEG_18890 or EGBHEG_23535

20. (S)-3-Hydroxytetradecanoyl-CoA:NAD+ oxidoreductase, EC 1.1.1.35
   H+ + NADH + 3-Oxotetradecanoyl-CoA -> NAD + (S)-3-Hydroxytetradecanoyl-CoA  (cytosol)
   Genes: EGBHEG_18890 or EGBHEG_23535

21. rxn07680, EC 1.1.1.35
   NAD + 3-Hydroxy-OPC8-CoA <-> H+ + NADH + 3-Oxo-OPC8-CoA  (cytosol)
   Genes: EGBHEG_18890 or EGBHEG_23535

22. rxn07684, EC 1.1.1.35
   NAD + 3-Hydroxy-OPC6-CoA <-> H+ + NADH + 3-Oxo-OPC6-CoA  (cytosol)
   Genes: EGBHEG_18890 or EGBHEG_23535

23. rxn07688, EC 1.1.1.35
   NAD + 3-Hydroxy-OPC4-CoA <-> H+ + NADH + 3-Oxo-OPC4-CoA  (cytosol)
   Genes: EGBHEG_18890 or EGBHEG_23535

24. 3-hydroxy-5-methylhex-4-enoyl-CoA:NAD+ oxidoreductase, EC 1.1.1.35
   NAD + 3-Hydroxy-5-methylhex-4-enoyl-CoA <-> H+ + NADH + 5-Methyl-3-oxo-4-hexenoyl-CoA  (cytosol)
   Genes: EGBHEG_23535

25. 3-hydroxyacyl-CoA dehydrogenase (3-oxooctadecanoyl-CoA), EC 1.1.1.35
   NAD + (S)-3-Hydroxyoctadecanoyl-CoA -> H+ + NADH + 3-Oxostearoyl-CoA  (cytosol)
   Genes: EGBHEG_23535

26. 3-Hydroxy-2-methylpropanoate:NAD+ oxidoreductase, EC 1.1.1.35
   NAD + (2R)-3-hydroxy-2-methylpropanoate <-> H+ + NADH + (2S)-2-methyl-3-oxopropanoate  (cytosol)
   Genes: EGBHEG_20250 or EGBHEG_23535

Subsystem: 2-methylpropene degradation